Glutathione metabolism in Arabidopsis thaliana
Subsystem of Model Exported from COBRA Toolbox (emilpaulitz/PCM), a genome-scale metabolic model of Arabidopsis thaliana. It holds 8 reactions and 11 genes.

reaction | equation | compartment | EC | gene rule | PMID
Isocitrate:NADP+ oxidoreductase (decarboxylating) | NADP+ + Isocitrate <-> NADPH + CO2, carbon dioxide + alpha-Ketoglutarate, 2-Oxoglutarate | chloroplast | 1.1.1.42 | lcl_NC_044379.1_prot_XP_030483137.1_1710 | -
glutathione:NADP+ oxidoreductase | NADPH + H+, proton + Glutathione disulfide -> NADP+ + 2 Glutathione | chloroplast | 1.8.1.7 | LOC115697296 or lcl_NC_044378.1_prot_XP_030480103.1_879 | -
glutathione:hydrogen-peroxide oxidoreductase | Hydrogen peroxide + 2 Glutathione -> 2 H2O, water + Glutathione disulfide | chloroplast | 1.11.1.9 | GPX7 [At4g31870] | -
L-cysteinylglycine dipeptidase | H2O, water + Cys-Gly -> Glycine + Cysteine | chloroplast | 3.4.11.1, 3.4.11.2, 3.4.11.23, 3.4.13.- | AT4G30910 [At4g30910] or LAP2 [At4g30920] | -
gamma-L-glutamyl-L-cysteine:glycine ligase (ADP-forming) | Adenosine 5-triphosphate + Glycine + gamma-L-Glutamyl-L-cysteine -> Adenosine 5-diphosphate + Orthophosphate + Glutathione + 2 H+, proton | chloroplast | 6.3.2.3 | GSH2 [At5g27380] | -
glutathione:dehydroascorbate oxidoreductase | 2 Glutathione + Dehydroascorbate -> Ascorbate + Glutathione disulfide | chloroplast | 1.8.5.1 | DHAR3 [At5g16710] | -
glutathione gamma-glutamylaminopeptidase | H2O, water + Glutathione -> Glutamate + Cys-Gly | chloroplast | 3.4.19.13 | unknown gene | -
L-glutamate:L-cysteine gamma-ligase (ADP-forming) | Adenosine 5-triphosphate + Glutamate + Cysteine -> Adenosine 5-diphosphate + Orthophosphate + gamma-L-Glutamyl-L-cysteine | chloroplast | 6.3.2.2 | LOC115716234 or lcl_NC_044374.1_prot_XP_030500846.1_1415 or lcl_NC_044374.1_prot_XP_030500847.1_1416 | -